AGORA2 Pseudomonas stutzeri DSM 4166: Glutathione metabolism
Organism: Pseudomonas stutzeri DSM 4166
8 reactions and 10 genes.
Reactions are grouped by the subsystem they have in other AGORA2 strains.

- L-3-Cyanoalanine + L-glutamate + H+ <-> gamma-Glutamyl-beta-cyanoalanine + H2O in the cytoplasm. (5-Glutamyl)-peptide:amino-acid 5-glutamyltransferase (EC 2.3.2.2), encoded by g.3863.peg.2280 or g.3863.peg.3539. MetaNetX MNXR74185.
- L-3-Cyanoalanine + L-glutamate + 2 H+ -> gamma-Glutamyl-3-aminopropiononitrile + CO2 + H2O in the cytoplasm. (5-Glutamyl)-peptide:amino-acid 5-glutamyltransferase (EC 2.3.2.2), encoded by g.3863.peg.3539 or g.3863.peg.2280. MetaNetX MNXR79647.
- L-cysteinylglycine + H2O -> L-cysteine + Glycine in the cytoplasm. Alanyl Aminopeptidase (Cys-Gly) (EC 3.4.11.1, 3.4.11.2, 3.4.11.23, 3.4.13.-, 3.4.13.18), encoded by g.3863.peg.308 or g.3863.peg.2348 or g.3863.peg.1759. Rhea 28786; KEGG R00899; MetaNetX MNXR95828.
- ATP + L-cysteine + L-glutamate -> ADP + gamma-L-Glutamyl-L-cysteine + H+ + phosphate in the cytoplasm. Gamma-Glutamylcysteine Synthetase (EC 6.3.2.2), encoded by g.3863.peg.2264. Rhea 13288; KEGG R00894; MetaNetX MNXR100074.
- ATP + gamma-L-Glutamyl-L-cysteine + Glycine -> ADP + Reduced glutathione + H+ + phosphate in the cytoplasm. Glutathione Synthetase (EC 6.3.2.3), encoded by g.3863.peg.3036. Rhea 13560; KEGG R00497; MetaNetX MNXR100450.
- 2 Reduced glutathione + Hydrogen peroxide -> Oxidized glutathione + 2 H2O in the cytoplasm. Glutathione Peroxidase (EC 1.11.1.9), encoded by g.3863.peg.145 or g.3863.peg.1684 or g.3863.peg.145 or g.3863.peg.1684. MetaNetX MNXR2828.
- 2 Reduced glutathione + NADP+ <-> Oxidized glutathione + H+ + NADPH in the cytoplasm. glutathione disulfide reductase (EC 1.8.1.7), encoded by g.3863.peg.1222. MetaNetX MNXR2826.
- L-cysteinylglycine + L-glutamate -> Reduced glutathione + H2O in the cytoplasm. Gamma-glutamyltransferase (EC 2.3.2.2), encoded by g.3863.peg.3539 or g.3863.peg.2280. MetaNetX MNXR31648.